CS_bin_1_pep (JianfengLiu1/Biohydrogen_GEMs_iMeta): Amino Acid Metabolism
Organism: an organism or community that the file does not name
31 reactions and 7 genes.
The model file names no subsystems; reactions are grouped by the subsystem or pathway that their identifiers have in BiGG, VMH, KEGG or MetaCyc, so a group may be only a fragment of its pathway.

- (S)-2-Acetolactate => 2-Oxo-3-hydroxyisovalerate in the cytosol. 2-Acetolactate methylmutase, encoded by CS_bin_1_GM000918.
- (R)-2,3-Dihydroxy-3-methylbutanoate + Nicotinamide adenine dinucleotide phosphate <=> 2-Oxo-3-hydroxyisovalerate + H+ + Nicotinamide adenine dinucleotide phosphate - reduced in the cytosol. (R)-2,3-Dihydroxy-3-methylbutanoate:NADP+ oxidoreductase, encoded by CS_bin_1_GM000918.
- N-Acetyl-L-glutamate + ATP => N-Acetyl-L-glutamyl 5-phosphate + ADP in the cytosol. Acetylglutamate kinase, no gene assigned.
- (S)-2-Acetolactate + Thiamine diphosphate <=> Hydroxy ethyl Thiamin diphosphate + Pyruvate in the cytosol. Acetolactate synthase (EC 2.2.1.6), no gene assigned.
- O-Acetyl-L-serine + Reduced thioredoxin + Thiosulfate => Acetate + L-Cysteine + Sulfite + Oxidized thioredoxin + H+ in the cytosol. O3-Acetyl-L-serine acetate-lyase (adding hydrogen sulfide), encoded by CS_bin_1_GM000954.
- Gly-Cys + H2O <=> L-Cysteine + Glycine + H+ in the cytosol. Gly-Cys aminopeptidase, encoded by CS_bin_1_GM000532.
- Gly asn L + H2O <=> L-Asparagine + Glycine in the cytosol. Aminopeptidase, encoded by CS_bin_1_GM000532.
- Gly asp L + H2O <=> L-Aspartate + Glycine in the cytosol. Aminopeptidase, encoded by CS_bin_1_GM000532.
- Ala L asp L + H2O <=> L-Alanine + L-Aspartate in the cytosol. Aminopeptidase, encoded by CS_bin_1_GM000532.
- Ala-Gln + H2O <=> L-Alanine + L-Glutamine in the cytosol. Aminopeptidase, encoded by CS_bin_1_GM000532.
- H2O + H+ + Met L ala L C8H16N2O3S <=> L-Alanine + L-Methionine in the cytosol. Aminopeptidase, encoded by CS_bin_1_GM000532.
- Ala-L-Thr-L + H2O <=> L-Alanine + L-Threonine in the cytosol. Aminopeptidase, encoded by CS_bin_1_GM000532.
- L-alanylglycine + H2O <=> L-Alanine + Glycine in the cytosol. Aminopeptidase, encoded by CS_bin_1_GM000532.
- Ala L glu L + H2O <=> L-Alanine + L-Glutamate in the cytosol. Aminopeptidase, encoded by CS_bin_1_GM000532.
- Ala-Leu + H2O <=> L-Alanine + L-Leucine in the cytosol. Aminopeptidase, encoded by CS_bin_1_GM000532.
- Ala-His + H2O <=> L-Alanine + L-Histidine in the cytosol. Aminopeptidase, encoded by CS_bin_1_GM000532.
- Gly-Leu + H2O <=> Glycine + L-Leucine + H+ in the cytosol. Gly-Leu aminopeptidase, encoded by CS_bin_1_GM000532.
- Gly-Gln + H2O <=> L-Glutamine + Glycine in the cytosol. Aminopeptidase, encoded by CS_bin_1_GM000532.
- Glyceraldehyde 3-phosphate + L-Glutamine + Alpha-D-Ribose 5-phosphate => L-Glutamate + 3 H2O + H+ + Phosphate + Pyridoxal 5'-phosphate in the cytosol. Pyridoxal-5-phosphate synthase, encoded by CS_bin_1_GM001588 or (CS_bin_1_GM001588 and CS_bin_1_GM001996).
- Gly glu L + H2O <=> L-Glutamate + Glycine in the cytosol. Aminopeptidase, encoded by CS_bin_1_GM000532.
- Gly-Met + H2O <=> Glycine + L-Methionine in the cytosol. Aminopeptidase, encoded by CS_bin_1_GM000532.
- Gly-Phe + H2O <=> Glycine + L-Phenylalanine + H+ in the cytosol. Gly-Phe aminopeptidase, encoded by CS_bin_1_GM000532.
- Gly-Tyr + H2O <=> Glycine + L-Tyrosine + H+ in the cytosol. Gly-Try aminopeptidase, encoded by CS_bin_1_GM000532.
- Glyceraldehyde 3-phosphate + L-Glutamine + D-Ribulose 5-phosphate => L-Glutamate + 3 H2O + H+ + Phosphate + Pyridoxal 5'-phosphate in the cytosol. Pyridoxal-5-phosphate synthase, encoded by CS_bin_1_GM001588.
- H2O + L-Threonine O-3-phosphate <=> Phosphate + L-Threonine in the cytosol. Phospho-threonine phosphatase, encoded by CS_bin_1_GM000924.
- Gly pro L C7H12N2O3 + H2O => Glycine + H+ + L-Proline in the cytosol. Aminopeptidase, encoded by CS_bin_1_GM000532.
- H2O + Proline-histidine-glutamine tripeptide => L-Glutamate + L-Histidine + L-Proline in the cytosol. Aminopeptidase, encoded by CS_bin_1_GM000532.
- H2O + Lysine-glutamine-glycine tripeptide => L-Glutamate + Glycine + L-Lysine in the cytosol. Aminopeptidase, encoded by CS_bin_1_GM000532.
- Glycine-glycine-glutamine tripeptide + H2O => L-Glutamine + 2 Glycine in the cytosol. Aminopeptidase, encoded by CS_bin_1_GM000532.
- H2O + Serine-glutamine-glycine tripeptide => L-Glutamate + Glycine + L-Serine in the cytosol. Aminopeptidase, encoded by CS_bin_1_GM000532.
- O-Acetyl-L-serine + L-Homocysteine => Acetate + L-Cystathionine + H+ in the cytosol. Cystathionine gamma-lyase, encoded by CS_bin_1_GM001195.

Genes: CS_bin_1_GM000918, CS_bin_1_GM000954, CS_bin_1_GM000532, CS_bin_1_GM001195, CS_bin_1_GM001588, CS_bin_1_GM001996, CS_bin_1_GM000924